ModelinRefCondition_ctp_c (bgoli/cbmpy-dev): Porphyrin and chlorophyll metabolism
Organism: an organism or community that the file does not name
19 reactions.
The model file names no subsystems; reactions are grouped by the subsystem or pathway that their identifiers have in BiGG, VMH, KEGG or MetaCyc, so a group may be only a fragment of its pathway.

reaction | equation | compartment | EC | gene rule | PMID
PC6AR: precorrin-6A reductase | H+ + NADPH + Precorrin 6A → NADP+ + Precorrin 6B | cytosol | 1.3.1.54 | - | -
PC6YM: precorrin-6Y C5,15-methyltransferase (decarboxylating) | 2 S-Adenosyl-L-methionine + Precorrin 6B → 2 H+ + CO2 + 2 S-Adenosyl-L-homocysteine + Precorrin 8 | cytosol | 2.1.1.132 | - | -
R05224: Hydrogenobyrinate  <=> Hydrogenobyrinate a,c diamide | 2 ATP + H2O + 2 L-Glutamine + Reduced ferredoxin + Hydrogenobyrinate → 2 ADP + H+ + Diphosphate + 2 L-Glutamate + Oxidized ferredoxin + Hydrogenobyrinate a,c diamide | cytosol | - | - | -
CHPHYS: chlorophyll a synthase | H+ + Chlorophyllide a + Phytyl diphosphate → Diphosphate + Chlorophyll a | cytosol | 2.5.1.62 | - | -
PC20M: precorrin-2 C20-methyltransferase | S-Adenosyl-L-methionine + dihydrosirohydrochlorin → H+ + S-Adenosyl-L-homocysteine + Precorrin 3 A | cytosol | 2.1.1.130 | - | -
R05217: Precorrin 3A + Oxygen <=> Precorrin 3B | H+ + 0.5 O2 + Precorrin 3 A → Precorrin 3B | cytosol | - | - | -
PC17M: precorrin-3B C17-methyltransferase | S-Adenosyl-L-methionine + Precorrin 3B → 3 H+ + S-Adenosyl-L-homocysteine + Precorrin 4 | cytosol | 2.1.1.131 | - | -
PC11M: precorrin-4 C11-methyltransferase | S-Adenosyl-L-methionine + Precorrin 4 → H+ + S-Adenosyl-L-homocysteine + Precorrin 5 | cytosol | 2.1.1.133 | - | -
CYRDAAT: cob(I)yrinic acid a,c-diamide adenosyltransferase | ATP + H+ + Cob(I)yrinate a,c diamide → Adenosyl cobyrinate diamide + Inorganic triphosphate | cytosol | 2.5.1.17 | - | -
UPPDC2: uroporphyrinogen decarboxylase (uroporphyrinogen I) | 4 H+ + Uroporphyrinogen I → 4 CO2 + Coproporphyrinogen I | cytosol | 4.1.1.37 | - | -
MPML: Mg-protoporphyrin IX magnesium-lyase | ATP + H2O + Protoporphyrin + magnesium ⇌ ADP + 3 H+ + Phosphate + Magnesium protoporphyrin | cytosol | 6.6.1.1 | - | -
MPOMT: S-adenosyl-L-methionine_magnesium-protoporphyrin-IX O-methyltransferase | S-Adenosyl-L-methionine + Magnesium protoporphyrin → S-Adenosyl-L-homocysteine + Magnesium protoporphyrin monomethyl ester | cytosol | 2.1.1.11 | - | -
MPOMC2: magnesium-protoporphyrin-IX 13-monomethyl ester,NADPH_h2o oxidoreductase (hydroxylating) | H2O + NADP+ + Magnesium protoporphyrin monomethyl ester → H+ + NADPH + 13(1)-Hydroxy-magnesium-protoporphyrin IX 13-monomethyl ester | cytosol | - | - | -
MPOMMM: magnesium-protoporphyrin-IX 13-monomethyl ester,NADPH_oxygen oxidoreductase (hydroxylating) | H+ + O2 + NADPH + 13(1)-Hydroxy-magnesium-protoporphyrin IX 13-monomethyl ester → 2 H2O + NADP+ + 13(1)-Oxo-magnesium-protoporphyrin IX 13-monomethyl ester | cytosol | 1.14.13.81 | - | -
MPOMOR: magnesium-protoporphyrin-IX 13-monomethyl ester NADPH_oxygen oxidoreductase (hydroxylating) | H+ + O2 + NADPH + 13(1)-Oxo-magnesium-protoporphyrin IX 13-monomethyl ester → 2 H2O + NADP+ + Divinylprotochlorophyllide | cytosol | 1.14.13.81 | - | -
DVOCHR: divinyl protochlorophyllide a 8-vinyl-reductase | H+ + NADPH + Divinylprotochlorophyllide → NADP+ + Protochlorophyllide | cytosol | 1.3.1.75 | - | -
MPOMOR2: magnesium-protoporphyrin-IX 13-monomethyl ester,NADPH | NADP+ + 13(1)-Oxo-magnesium-protoporphyrin IX 13-monomethyl ester → H+ + NADPH + Divinylprotochlorophyllide | cytosol | - | - | -
MPOMMM2: magnesium-protoporphyrin-IX 13-monomethyl ester,NADPH | NADP+ + 13(1)-Hydroxy-magnesium-protoporphyrin IX 13-monomethyl ester → H+ + NADPH + 13(1)-Oxo-magnesium-protoporphyrin IX 13-monomethyl ester | cytosol | - | - | -
MPOMC1: magnesium-protoporphyrin-IX 13-monomethyl ester,NADPH_oxygen oxidoreductase (hydroxylating) | H+ + O2 + NADPH + Magnesium protoporphyrin monomethyl ester → H2O + NADP+ + 13(1)-Hydroxy-magnesium-protoporphyrin IX 13-monomethyl ester | cytosol | 1.14.13.81 | - | -